Phycisphaera-mikurensis (paromita98/RECONSTRUCTION-OF-GENOME-SCALE-METABOLIC-MODEL): pinoresinol degradation
Organism: Phycisphaera mikurensis
3 reactions and 1 gene.

- H+ + NADH + Maleylacetate -> NAD + 3-Oxoadipate in the cytosol. 3-oxoadipate:NAD+ oxidoreductase (EC 1.3.1.32), encoded by NC_017080_1_3040676_3042100.
- H+ + NADPH + Maleylacetate -> NADP + 3-Oxoadipate in the cytosol. 3-oxoadipate:NADP+ oxidoreductase (EC 1.3.1.32), encoded by NC_017080_1_3040676_3042100.
- H+ + NADH + 5-Methylmaleylacetate -> NAD + 2-Methyl-3-oxoadipate in the cytosol. maleylacetate reductase (EC 1.3.1.32), encoded by NC_017080_1_3040676_3042100.